ppGpp biosynthesis in Klebsiella pneumoniae subsp. pneumoniae HS11286
Subsystem of Klebsiella_pneumoniae_subsp._pneumoniae_HS11286_Metacyc (JunGeng/Microbiota-D3), a genome-scale metabolic model of Klebsiella pneumoniae subsp. pneumoniae HS11286. It holds 6 reactions and 5 genes.

1. GTP pyrophosphokinase, EC 2.7.6.5
   ATP + GTP -> AMP + pppGpp  (system)
   Genes: KPHS_42030

2. guanosine 3'-diphosphate 5'-triphosphate 3'-diphosphatase, EC 3.1.7.2
   pppGpp + H2O -> GTP + diphosphate + H+  (system)
   Genes: KPHS_51640
   Evidence: PMID 365225

3. guanosine-5'-triphosphate,3'-diphosphate phosphatase, EC 3.6.1.40
   pppGpp + H2O -> ppGpp + H+ + phosphate  (system)
   Genes: KPHS_01270

4. guanosine-3',5'-bis(diphosphate) 3'-diphosphatase, EC 3.1.7.2
   ppGpp + H2O -> GDP + diphosphate + H+  (system)
   Genes: KPHS_51640

5. GDP diphosphokinase;GDP pyrophosphokinase, EC 2.7.6.5
   ATP + GDP -> AMP + ppGpp  (system)
   Genes: KPHS_42030 or KPHS_51640

6. GDP kinase, EC 2.7.4.6
   ATP + GDP -> ADP + GTP  (system)
   Genes: KPHS_12020 or KPHS_39200

Genes: KPHS_42030, KPHS_51640, KPHS_12020, KPHS_39200, KPHS_01270